GCF_000020425.1-checkpoint (canc1993/cheshire-gapfilling): Xylan Metabolism
Organism: an organism or community that the file does not name
4 reactions and 1 gene.
The model file names no subsystems; reactions are grouped by the subsystem or pathway that their identifiers have in BiGG, VMH, KEGG or MetaCyc, so a group may be only a fragment of its pathway.

1. Alpha-glucuronidase, de-branching xylan
   H2O + Xylan (4 backbone units, 1 glcur side chain) <=> D-Glucuronate + Xylotetraose  (cytosol)

2. Exo-xylosidase
   3 H2O + Xylotetraose <=> 4 D-Xylose  (cytosol)
   Genes: WP_012577023.1

3. Exo-xylosidase
   2 H2O + Xylotriose <=> 3 D-Xylose  (cytosol)
   Genes: WP_012577023.1

4. Exo-xylosidase
   H2O + Xylobiose <=> 2 D-Xylose  (cytosol)
   Genes: WP_012577023.1